# De Novo Triacylglycerol Biosynthesis TG(22:1(13Z)/18:3(9Z,12Z,15Z)/18:3(9Z,12Z,15Z)) (PW157877)

Organism: Bos taurus
Category: Metabolic
Propagated by homology from PW024576

## Summary
A triglyceride (TG, triacylglycerol, TAG, or triacylglyceride) is an ester derived from glycerol and three fatty acids. Triglycerides are the main constituents of body fat in humans and other animals, as well as vegetable fat. They are also present in the blood to enable the bidirectional transference of adipose fat and blood glucose from the liver, and are a major component of human skin oils. (Wikipedia) De novo biosynthesis of triglycerides is also known as the phosphatidic acid pathway, and it is mainly associated with the liver and adipose tissue. All membrane-localized enzymes are coloured dark green in the image. First, dihydroxyacetone phosphate (or glycerone phosphate) from glycolysis is used by the cytosolic enzyme glycerol-3-phosphate dehydrogenase [NAD(+)] to synthesize sn-glycerol 3-phosphate. Second, the mitochondrial outer membrane enzyme glycerol-3-phosphate acyltransferase esterifies an acyl-group to the sn-1 position of sn-glycerol 3-phosphate to form 1-acyl-sn-glycerol 3-phosphate (lysophosphatidic acid or LPA). The next three steps are localized to the endoplasmic reticulum membrane. The enzyme 1-acyl-sn-glycerol-3-phosphate acyltransferase converts LPA into phosphatidic acid (1,2-diacyl-sn-glycerol 3-phosphate) by esterifying an acyl-group to the sn-2 position of the glycerol backbone. Next, magnesium-dependent phosphatidate phosphatase catalyzes the conversion of phosphatidic acid into diacylglycerol. Last, the enzyme diacylglycerol O-acyltransferase synthesizes triacylglycerol from diacylglycerol and a fatty acyl-CoA.

## Proteins
Glycerol-3-phosphate dehydrogenase [NAD(+)], cytoplasmic (GPD1, Q5EA88)

## Metabolites
Coenzyme A; DG(22:1(13Z)/18:3(9Z,12Z,15Z)/0:0); Dihydroxyacetone phosphate; Erucoyl-CoA; Glycerol 3-phosphate; Hydrogen Ion; LysoPA(22:1(13Z)/0:0); NAD; NADH; PA(22:1(13Z)/18:3(9Z,12Z,15Z)); Phosphate; TG(22:1(13Z)/18:3(9Z,12Z,15Z)/18:3(9Z,12Z,15Z)); Water; α-Linolenoyl-CoA

## Reactions among these elements
1. Dihydroxyacetone phosphate + NADH => Glycerol 3-phosphate + NAD; catalysed by Glycerol-3-phosphate dehydrogenase [NAD(+)], cytoplasmic (GPD1)
2. Erucoyl-CoA + Glycerol 3-phosphate => Coenzyme A + LysoPA(22:1(13Z)/0:0); catalysed by Glycerol-3-phosphate acyltransferase (GNPAT)
3. LysoPA(22:1(13Z)/0:0) + α-Linolenoyl-CoA => Coenzyme A + PA(22:1(13Z)/18:3(9Z,12Z,15Z)); catalysed by 1-Acyl-sn-glycerol-3-phosphate acyltransferase
4. PA(22:1(13Z)/18:3(9Z,12Z,15Z)) + Water => DG(22:1(13Z)/18:3(9Z,12Z,15Z)/0:0) + Phosphate; catalysed by Phosphatidate phosphatase
5. DG(22:1(13Z)/18:3(9Z,12Z,15Z)/0:0) + α-Linolenoyl-CoA => TG(22:1(13Z)/18:3(9Z,12Z,15Z)/18:3(9Z,12Z,15Z)) + Coenzyme A; catalysed by Diacylglycerol O-acyltransferase